Limonene and pinene degradation in Lactobacillus salivarius (strain UCC118)
Subsystem of Path2Models BMID000000141757, a genome-scale metabolic model of Lactobacillus salivarius (strain UCC118). It holds 3 reactions and 9 genes.
The model assigns no subsystems; reactions are grouped by the KEGG pathway of their KEGG reaction, so a group may be only a fragment of its pathway. Arrows are two-way because the pipeline did not curate directions.

- H2O + Myrtenol + an oxidized electron acceptor <=> AH2 + dioxygen + alpha-pinene in the intracellular. alpha-Pinene dehydrogenase (EC 1.14.-.-), encoded by LSL_1505.
- H2O + pinocarveol <=> 2 H(+) + dioxygen + alpha-pinene + 2 e(-) in the intracellular. alpha-Pinene monooxygenase (EC 1.14.-.-), encoded by LSL_1505.
- CoA + 2,6-Dimethyl-5-methylene-3-oxo-heptanoyl-CoA <=> propionyl-CoA(4-) + 3-Isopropylbut-3-enoyl-CoA in the intracellular. 2,6-Dimethyl-5-methylene-3-oxo-heptanoyl-CoA C-acetyltransferase (EC 2.3.1.-), encoded by LSL_0966 or LSL_1003 or LSL_1252 or LSL_1334 or LSL_1336 or LSL_1527 or LSL_1673 or LSL_1772.